adenosine deoxyribonucleotides de novo biosynthesis II in an organism or community that the file does not name
Subsystem of bin_004 (David-Lee86/min-com-choc), a genome-scale metabolic model of an organism or community that the file does not name. It holds 4 reactions and 4 genes.

- ADP + a reduced thioredoxin => dADP + an oxidized thioredoxin + H2O in the cytosol. ADP reductase, encoded by (bin_004_contig6_88311_89282_-) or (bin_004_contig6_89996_92167_-).
- ATP + dADP => ADP + dATP in the cytosol. ATP:nucleoside-diphosphate phosphatransferase, no gene assigned.
- ADP + a reduced NrdH glutaredoxin-like protein => dADP + an oxidized NrdH glutaredoxin-like protein + H2O in the cytosol. RXN0-747, encoded by (bin_004_contig6_88311_89282_-) or (bin_004_contig6_89996_92167_-).
- formate + ATP + H+ => CO2 + dATP + H2O in the cytosol. RXN0-745, encoded by (bin_004_contig3_95707_97158_+) or (bin_004_contig3_94949_95689_+).

Genes: bin_004_contig6_88311_89282_-, bin_004_contig6_89996_92167_-, bin_004_contig3_95707_97158_+, bin_004_contig3_94949_95689_+